# Biosynthesis of secondary metabolites - Gemella sp. oral taxon 928
KEGG pathway got01110
Organism: Gemella sp. oral taxon 928 (Prokaryotes > Bacteria > Bacilli > Gemella)
Projected from a reference pathway through KEGG orthologs, so not all of it need apply to this organism.
Class: Pathway map

## Threonine biosynthesis, aspartate => homoserine => threonine (module M00018, complete in this genome)
Step 1: L-Aspartate <=> 4-Phospho-L-aspartate. ATP + L-Aspartate <=> ADP + 4-Phospho-L-aspartate (R00480, EC 2.7.2.4). Catalysed by aspartate kinase: AXE85_01715.
Step 2: 4-Phospho-L-aspartate <=> L-Aspartate 4-semialdehyde. L-Aspartate 4-semialdehyde + Orthophosphate + NADP+ <=> 4-Phospho-L-aspartate + NADPH + H+ (R02291, EC 1.2.1.11). Catalysed by aspartate-semialdehyde dehydrogenase: AXE85_01735.
Step 3: L-Aspartate 4-semialdehyde <=> L-Homoserine. L-Homoserine + NAD+ <=> L-Aspartate 4-semialdehyde + NADH + H+ (R01773, EC 1.1.1.3). Catalysed by homoserine dehydrogenase: AXE85_01720. Alternatively: L-Homoserine + NADP+ <=> L-Aspartate 4-semialdehyde + NADPH + H+ (R01775, EC 1.1.1.3). Catalysed by homoserine dehydrogenase: AXE85_01720.
Step 4: L-Homoserine <=> O-Phospho-L-homoserine. ATP + L-Homoserine <=> ADP + O-Phospho-L-homoserine (R01771, EC 2.7.1.39). Catalysed by homoserine kinase: AXE85_01730.
Step 5: O-Phospho-L-homoserine <=> L-Threonine. O-Phospho-L-homoserine + H2O <=> L-Threonine + Orthophosphate (R01466, EC 4.2.3.1). Catalysed by threonine synthase: AXE85_01725.

## C10-C20 isoprenoid biosynthesis, bacteria (module M00364, complete in this genome)
Step 1: Dimethylallyl diphosphate + Isopentenyl diphosphate <=> Geranyl diphosphate. Dimethylallyl diphosphate + Isopentenyl diphosphate <=> Diphosphate + Geranyl diphosphate (R01658, EC 2.5.1.1). Catalysed by geranylgeranyl diphosphate synthase, type II: AXE85_05360.
Step 2: Geranyl diphosphate + Isopentenyl diphosphate <=> trans,trans-Farnesyl diphosphate. Geranyl diphosphate + Isopentenyl diphosphate <=> Diphosphate + trans,trans-Farnesyl diphosphate (R02003, EC 2.5.1.10). Catalysed by geranylgeranyl diphosphate synthase, type II: AXE85_05360.
Step 3: trans,trans-Farnesyl diphosphate + Isopentenyl diphosphate <=> Geranylgeranyl diphosphate. trans,trans-Farnesyl diphosphate + Isopentenyl diphosphate <=> Diphosphate + Geranylgeranyl diphosphate (R02061, EC 2.5.1.29). Catalysed by geranylgeranyl diphosphate synthase, type II: AXE85_05360.

## Cysteine biosynthesis, serine => cysteine (module M00021, complete in this genome)
Step 1: L-Serine <=> O-Acetyl-L-serine. L-Serine + Acetyl-CoA <=> O-Acetyl-L-serine + CoA (R00586, EC 2.3.1.30). Catalysed by serine O-acetyltransferase: AXE85_08015.
Step 2: O-Acetyl-L-serine + Hydrogen sulfide <=> L-Cysteine. O-Acetyl-L-serine + Hydrogen sulfide <=> L-Cysteine + Acetate (R00897, EC 2.5.1.47). Catalysed by cysteine synthase: AXE85_08020.

## C5 isoprenoid biosynthesis, mevalonate pathway (module M00095, partly present)
Step 1: Acetyl-CoA <=> Acetoacetyl-CoA. 2 Acetyl-CoA <=> CoA + Acetoacetyl-CoA (R00238, EC 2.3.1.9). Catalysed by acetyl-CoA C-acetyltransferase: AXE85_00165.
Step 2: Acetoacetyl-CoA + Acetyl-CoA <=> (S)-3-Hydroxy-3-methylglutaryl-CoA. (S)-3-Hydroxy-3-methylglutaryl-CoA + CoA <=> Acetyl-CoA + H2O + Acetoacetyl-CoA (R01978, EC 2.3.3.10). Catalysed by hydroxymethylglutaryl-CoA synthase: AXE85_00150.
Step 3: (S)-3-Hydroxy-3-methylglutaryl-CoA <=> (R)-Mevalonate. Reaction R02082. No gene is listed for this step.
Step 4: (R)-Mevalonate <=> (R)-5-Phosphomevalonate. ATP + (R)-Mevalonate <=> ADP + (R)-5-Phosphomevalonate (R02245, EC 2.7.1.36). Catalysed by mevalonate kinase: AXE85_01890.
Step 5: (R)-5-Phosphomevalonate <=> (R)-5-Diphosphomevalonate. ATP + (R)-5-Phosphomevalonate <=> ADP + (R)-5-Diphosphomevalonate (R03245, EC 2.7.4.2). Catalysed by phosphomevalonate kinase: AXE85_01880.
Step 6: (R)-5-Diphosphomevalonate <=> Isopentenyl diphosphate. ATP + (R)-5-Diphosphomevalonate <=> ADP + Orthophosphate + Isopentenyl diphosphate + CO2 (R01121, EC 4.1.1.33). Catalysed by diphosphomevalonate decarboxylase: AXE85_01885.
Step 7: Isopentenyl diphosphate <=> Dimethylallyl diphosphate (R01123, EC 5.3.3.2). Catalysed by isopentenyl-diphosphate Delta-isomerase: AXE85_01875.

## Trehalose biosynthesis, D-glucose-1P => trehalose (module M00565, partly present)
Step 1: D-Glucose 1-phosphate <=> ADP-glucose. ATP + D-Glucose 1-phosphate <=> Diphosphate + ADP-glucose (R00948, EC 2.7.7.27). Catalysed by glucose-1-phosphate adenylyltransferase: glgC (AXE85_04265), AXE85_04270.
Step 2: ADP-glucose <=> Amylose. ADP-glucose + Amylose <=> ADP + Amylose (R02421, EC 2.4.1.21). Catalysed by starch synthase: AXE85_04275.
Step 3: Amylose <=> Starch (R02110, EC 2.4.1.18). Catalysed by 1,4-alpha-glucan branching enzyme: AXE85_04260.
Step 4: Starch <=> Maltodextrin. Reaction R11261. No gene is listed for this step.
Step 5: Maltodextrin <=> 1-alpha-D-[(1->4)-alpha-D-Glucosyl](n-1)-alpha-D-glucopyranoside. Reaction R01824. No gene is listed for this step.
Step 6: 1-alpha-D-[(1->4)-alpha-D-Glucosyl](n-1)-alpha-D-glucopyranoside <=> alpha,alpha-Trehalose. Reaction R11256. No gene is listed for this step.

## Further reactions
* (S)-3-Hydroxy-3-methylglutaryl-CoA <=> (R)-Mevalonate. (R)-Mevalonate + CoA + 2 NAD+ <=> (S)-3-Hydroxy-3-methylglutaryl-CoA + 2 NADH + 2 H+ (R02081, EC 1.1.1.88). Catalysed by hydroxymethylglutaryl-CoA reductase: AXE85_00145.
* Chorismate <=> Isochorismate (R01717, EC 5.4.4.2). Catalysed by menaquinone-specific isochorismate synthase: AXE85_02435.
* 3-Methyl-2-oxobutanoic acid <=> L-Valine. L-Valine + 2-Oxoglutarate <=> 3-Methyl-2-oxobutanoic acid + L-Glutamate (R01214, EC 2.6.1.42). Catalysed by branched-chain amino acid aminotransferase: AXE85_03720.
* (S)-3-Methyl-2-oxopentanoic acid <=> L-Isoleucine. L-Isoleucine + 2-Oxoglutarate <=> (S)-3-Methyl-2-oxopentanoic acid + L-Glutamate (R02199, EC 2.6.1.42). Catalysed by branched-chain amino acid aminotransferase: AXE85_03720.
* Protoporphyrinogen IX <=> Protoporphyrin. Protoporphyrinogen IX + 3 Oxygen <=> Protoporphyrin + 3 Hydrogen peroxide (R03222, EC 1.3.3.4). Catalysed by protoporphyrinogen/coproporphyrinogen III oxidase: AXE85_05970.
* Protoporphyrin <=> Heme. Protoporphyrin + Fe2+ <=> Heme + 2 H+ (R00310, EC 4.98.1.1). Catalysed by protoporphyrin/coproporphyrin ferrochelatase: AXE85_00935.
* Glycine <=> L-Serine. 5,10-Methylenetetrahydrofolate + Glycine + H2O <=> Tetrahydrofolate + L-Serine (R00945, EC 2.1.2.1). Catalysed by glycine hydroxymethyltransferase: glyA (AXE85_03320).
* Glycine <=> Ammonia. Glycine + Tetrahydrofolate + NAD+ <=> 5,10-Methylenetetrahydrofolate + Ammonia + CO2 + NADH + H+ (R01221, EC 1.4.1.27). Catalysed by dihydrolipoyl dehydrogenase: AXE85_04815, AXE85_07635.
* Riboflavin <=> FMN. ATP + Riboflavin <=> ADP + FMN (R00549, EC 2.7.1.26). Catalysed by riboflavin kinase / FMN adenylyltransferase: AXE85_03430.
* FMN <=> FAD. ATP + FMN <=> Diphosphate + FAD (R00161, EC 2.7.7.2). Catalysed by riboflavin kinase / FMN adenylyltransferase: AXE85_03430.
* 1,4-Dihydroxy-2-naphthoate + all-trans-Polyprenyl diphosphate <=> Demethylmenaquinol. all-trans-Polyprenyl diphosphate + 1,4-Dihydroxy-2-naphthoate <=> Demethylmenaquinol + Diphosphate + CO2 (R10757, EC 2.5.1.74). Catalysed by 1,4-dihydroxy-2-naphthoate polyprenyltransferase: AXE85_01705.
* D-Fructose 6-phosphate <=> D-Mannose 6-phosphate. D-Mannose 6-phosphate <=> D-Fructose 6-phosphate (R00772, EC 5.3.1.8). Catalysed by mannose-6-phosphate isomerase: AXE85_00560.
* Anthraniloyl-CoA <=> 2-Methylquinolin-4-ol. Anthraniloyl-CoA + 2 Malonyl-CoA <=> 2-Methylquinolin-4-ol + 3 CO2 + 3 CoA (R12049, EC 2.3.1.-). Catalysed by acyl carrier protein: AXE85_06175.
* L-Methionine <=> S-Adenosyl-L-methionine. Orthophosphate + Diphosphate + S-Adenosyl-L-methionine <=> ATP + L-Methionine + H2O (R00177, EC 2.5.1.6). Catalysed by S-adenosylmethionine synthetase: AXE85_07215.
* 3-Dehydroquinate <=> 3-Dehydroshikimate. 3-Dehydroquinate <=> 3-Dehydroshikimate + H2O (R03084, EC 4.2.1.10). Catalysed by 3-dehydroquinate dehydratase I: AXE85_06860.
* Ammonia <=> L-Glutamine. ATP + L-Glutamate + Ammonia <=> ADP + Orthophosphate + L-Glutamine (R00253, EC 6.3.1.2). Catalysed by glutamine synthetase: AXE85_06035.
* L-Glutamine <=> Carbamoyl phosphate. 2 ATP + L-Glutamine + HCO3- + H2O <=> 2 ADP + Orthophosphate + L-Glutamate + Carbamoyl phosphate (R00575, EC 6.3.5.5). Catalysed by carbamoyl-phosphate synthase large subunit: AXE85_02985; carbamoyl-phosphate synthase small subunit: AXE85_02980.
* 2-Dehydropantoate <=> (R)-Pantoate. (R)-Pantoate + NADP+ <=> 2-Dehydropantoate + NADPH + H+ (R02472, EC 1.1.1.169). Catalysed by 2-dehydropantoate 2-reductase: AXE85_05470.
* Chorismate <=> Prephenate (R01715, EC 5.4.99.5). Catalysed by chorismate mutase: AXE85_02645.
* Phenylpyruvate <=> L-Phenylalanine. L-Phenylalanine + 2-Oxoglutarate <=> Phenylpyruvate + L-Glutamate (R00694, EC 2.6.1.1). Catalysed by aspartate aminotransferase: AXE85_04365.
* trans,trans-Farnesyl diphosphate <=> di-trans,poly-cis-Undecaprenyl diphosphate. trans,trans-Farnesyl diphosphate + 8 Isopentenyl diphosphate <=> di-trans,poly-cis-Undecaprenyl diphosphate + 8 Diphosphate (R06447, EC 2.5.1.31). Catalysed by undecaprenyl diphosphate synthase: AXE85_07345.
* Acetaldehyde <=> Acetate. Acetaldehyde + NAD+ + H2O <=> Acetate + NADH + H+ (R00710, EC 1.2.1.3). Catalysed by aldehyde dehydrogenase (NAD+): AXE85_04955.
* L-Aspartate <=> Oxaloacetate. L-Aspartate + 2-Oxoglutarate <=> Oxaloacetate + L-Glutamate (R00355, EC 2.6.1.1). Catalysed by aspartate aminotransferase: AXE85_04365.
* Pyruvate <=> Phosphoenolpyruvate. ATP + Pyruvate <=> ADP + Phosphoenolpyruvate (R00200, EC 2.7.1.40). Catalysed by pyruvate kinase: AXE85_01590, AXE85_07120.
* Pyruvate <=> Acetyl-CoA. Pyruvate + CoA + NAD+ <=> Acetyl-CoA + CO2 + NADH + H+ (R00209, EC 1.2.1.104). Catalysed by pyruvate dehydrogenase E1 component subunit alpha: AXE85_04800, AXE85_07650; pyruvate dehydrogenase E1 component subunit beta: AXE85_04805, AXE85_07645; dihydrolipoyl dehydrogenase: AXE85_04815, AXE85_07635; pyruvate dehydrogenase E2 component (dihydrolipoyllysine-residue acetyltransferase): AXE85_04810, AXE85_07640.
* Pyruvate <=> Acetyl-CoA. 2 Reduced ferredoxin + Acetyl-CoA + CO2 + 2 H+ <=> 2 Oxidized ferredoxin + Pyruvate + CoA (R01196, EC 1.2.7.11). Catalysed by 2-oxoglutarate/2-oxoacid ferredoxin oxidoreductase subunit alpha: AXE85_06250; 2-oxoglutarate/2-oxoacid ferredoxin oxidoreductase subunit beta: AXE85_06245.
* L-Tyrosine <=> 3-(4-Hydroxyphenyl)pyruvate. L-Tyrosine + 2-Oxoglutarate <=> 3-(4-Hydroxyphenyl)pyruvate + L-Glutamate (R00734, EC 2.6.1.1). Catalysed by aspartate aminotransferase: AXE85_04365.
* Dimethylallyl diphosphate <=> tRNA containing 6-isopentenyladenosine. Dimethylallyl diphosphate + tRNA adenine <=> Diphosphate + tRNA containing 6-isopentenyladenosine (R01122, EC 2.5.1.75). Catalysed by tRNA dimethylallyltransferase: AXE85_03460.
* 2-Oxoglutarate <=> Succinyl-CoA. 2 Reduced ferredoxin + Succinyl-CoA + CO2 + 2 H+ <=> 2 Oxidized ferredoxin + 2-Oxoglutarate + CoA (R01197, EC 1.2.7.11, 1.2.7.3). Catalysed by 2-oxoglutarate/2-oxoacid ferredoxin oxidoreductase subunit alpha: AXE85_06250; 2-oxoglutarate/2-oxoacid ferredoxin oxidoreductase subunit beta: AXE85_06245.
* 2-Oxoglutarate <=> Succinyl-CoA. 2-Oxoglutarate + CoA + NAD+ <=> Succinyl-CoA + CO2 + NADH + H+ (R08549, EC 1.2.1.105). Catalysed by dihydrolipoyl dehydrogenase: AXE85_04815, AXE85_07635.
* Coproporphyrinogen III <=> Coproporphyrin III. Coproporphyrinogen III + 3 Oxygen <=> Coproporphyrin III + 3 Hydrogen peroxide (R04178, EC 1.3.3.15). Catalysed by protoporphyrinogen/coproporphyrinogen III oxidase: AXE85_05970.
* 3-Phospho-D-glycerate <=> 3-Phospho-D-glyceroyl phosphate. ATP + 3-Phospho-D-glycerate <=> ADP + 3-Phospho-D-glyceroyl phosphate (R01512, EC 2.7.2.3). Catalysed by phosphoglycerate kinase: AXE85_01815.
* L-Serine <=> Pyruvate. L-Serine <=> Pyruvate + Ammonia (R00220, EC 4.3.1.17). Catalysed by L-serine dehydratase: AXE85_06195, AXE85_06200.
* L-Cystathionine <=> L-Homocysteine. L-Cystathionine + H2O <=> L-Homocysteine + Ammonia + Pyruvate (R01286, EC 4.4.1.13). Catalysed by cysteine-S-conjugate beta-lyase: AXE85_06740; cysteine-S-conjugate beta-lyase: AXE85_04730.
* 2-Oxo-5-methylthiopentanoic acid <=> Homomethionine. 2-Oxo-5-methylthiopentanoic acid + L-Amino acid <=> Homomethionine + 2-Oxo acid (R08622, EC 2.6.1.-). Catalysed by branched-chain amino acid aminotransferase: AXE85_03720.
* L-Homocysteine <=> L-Methionine. 5-Methyltetrahydropteroyltri-L-glutamate + L-Homocysteine <=> Tetrahydropteroyltri-L-glutamate + L-Methionine (R04405, EC 2.1.1.14). Catalysed by 5-methyltetrahydropteroyltriglutamate--homocysteine methyltransferase: AXE85_01685, AXE85_02545, AXE85_06005.
* D-Glycerate <=> 2-Phospho-D-glycerate. D-Glycerate + ATP <=> 2-Phospho-D-glycerate + ADP (R08572, EC 2.7.1.165). Catalysed by glycerate 2-kinase: AXE85_05345.
* 2-Phospho-D-glycerate <=> Phosphoenolpyruvate. 2-Phospho-D-glycerate <=> Phosphoenolpyruvate + H2O (R00658, EC 4.2.1.11). Catalysed by enolase 1/2/3: eno (AXE85_01825).
* 2-Phospho-D-glycerate <=> 3-Phospho-D-glycerate (R01518, EC 5.4.2.11). Catalysed by 2,3-bisphosphoglycerate-dependent phosphoglycerate mutase: gpmA (AXE85_04400).
* Ammonia <=> L-Glutamine. L-Glutamine + H2O <=> L-Glutamate + Ammonia (R00256, EC 6.3.5.5). Catalysed by carbamoyl-phosphate synthase large subunit: AXE85_02985; carbamoyl-phosphate synthase small subunit: AXE85_02980.
* L-Proline <=> (S)-1-Pyrroline-5-carboxylate. L-Proline + NAD+ <=> (S)-1-Pyrroline-5-carboxylate + NADH + H+ (R01248, EC 1.5.1.2). Catalysed by pyrroline-5-carboxylate reductase: AXE85_00185.
* L-Proline <=> (S)-1-Pyrroline-5-carboxylate. L-Proline + NADP+ <=> (S)-1-Pyrroline-5-carboxylate + NADPH + H+ (R01251, EC 1.5.1.2). Catalysed by pyrroline-5-carboxylate reductase: AXE85_00185.
* ATP + Glycerol <=> ADP + sn-Glycerol 3-phosphate (R00847, EC 2.7.1.30). Catalysed by glycerol kinase: glpK (AXE85_01560).
* Links D-Glyceraldehyde and D-Glycerate. D-Glyceraldehyde + NAD+ + H2O <=> D-Glycerate + NADH + H+ (R01752, EC 1.2.1.3). Catalysed by aldehyde dehydrogenase (NAD+): AXE85_04955.
* CDP-diacylglycerol <=> Phosphatidylserine. CDP-diacylglycerol + L-Serine <=> CMP + Phosphatidylserine (R01800, EC 2.7.8.8). Catalysed by CDP-diacylglycerol---serine O-phosphatidyltransferase: AXE85_06530.
* Phosphatidylserine <=> Phosphatidylethanolamine. Phosphatidylserine <=> Phosphatidylethanolamine + CO2 (R02055, EC 4.1.1.65). Catalysed by phosphatidylserine decarboxylase: AXE85_07200.
* Phosphatidate <=> CDP-diacylglycerol. CTP + Phosphatidate <=> Diphosphate + CDP-diacylglycerol (R01799, EC 2.7.7.41). Catalysed by phosphatidate cytidylyltransferase: AXE85_07340.
* Phosphatidate <=> 1-Acyl-sn-glycerol 3-phosphate. Phosphatidate + CoA <=> 1-Acyl-sn-glycerol 3-phosphate + Acyl-CoA (R02241, EC 2.3.1.51). Catalysed by 1-acyl-sn-glycerol-3-phosphate acyltransferase: AXE85_04185.
* sn-Glycerol 3-phosphate <=> Glycerone phosphate. sn-Glycerol 3-phosphate + NAD+ <=> Glycerone phosphate + NADH + H+ (R00842, EC 1.1.1.94). Catalysed by glycerol-3-phosphate dehydrogenase (NAD(P)+): AXE85_03950.
* sn-Glycerol 3-phosphate <=> Glycerone phosphate. sn-Glycerol 3-phosphate + NADP+ <=> Glycerone phosphate + NADPH + H+ (R00844, EC 1.1.1.94). Catalysed by glycerol-3-phosphate dehydrogenase (NAD(P)+): AXE85_03950.
* sn-Glycerol 3-phosphate <=> 1-Acyl-sn-glycerol 3-phosphate. Acyl phosphate + sn-Glycerol 3-phosphate <=> 1-Acyl-sn-glycerol 3-phosphate + Orthophosphate (R12241, EC 2.3.1.275). Catalysed by acyl phosphate:glycerol-3-phosphate acyltransferase: AXE85_05255, AXE85_07930.
* D-Ribulose 5-phosphate <=> D-Xylulose 5-phosphate (R01529, EC 5.1.3.1). Catalysed by ribulose-phosphate 3-epimerase: AXE85_04310.
* D-Fructose 6-phosphate <=> D-Fructose 1,6-bisphosphate. ATP + D-Fructose 6-phosphate <=> ADP + D-Fructose 1,6-bisphosphate (R00756, EC 2.7.1.11). Catalysed by 6-phosphofructokinase 1: AXE85_01585.
* D-Fructose 1,6-bisphosphate <=> Glycerone phosphate + D-Glyceraldehyde 3-phosphate (R01068, EC 4.1.2.13). Catalysed by fructose-bisphosphate aldolase, class II: AXE85_06040.
* D-Glyceraldehyde 3-phosphate <=> Glycerone phosphate (R01015, EC 5.3.1.1). Catalysed by triosephosphate isomerase (TIM): AXE85_01820.
* D-Glyceraldehyde 3-phosphate <=> 3-Phospho-D-glyceroyl phosphate. D-Glyceraldehyde 3-phosphate + Orthophosphate + NAD+ <=> 3-Phospho-D-glyceroyl phosphate + NADH + H+ (R01061, EC 1.2.1.12). Catalysed by glyceraldehyde 3-phosphate dehydrogenase (phosphorylating): AXE85_00040, AXE85_01810.
* D-Glyceraldehyde 3-phosphate + D-Fructose 6-phosphate <=> D-Erythrose 4-phosphate + D-Xylulose 5-phosphate. D-Fructose 6-phosphate + D-Glyceraldehyde 3-phosphate <=> D-Erythrose 4-phosphate + D-Xylulose 5-phosphate (R01067, EC 2.2.1.1). Catalysed by transketolase: AXE85_05400.
* D-Glyceraldehyde 3-phosphate + Sedoheptulose 7-phosphate <=> D-Xylulose 5-phosphate + D-Ribose 5-phosphate. Sedoheptulose 7-phosphate + D-Glyceraldehyde 3-phosphate <=> D-Ribose 5-phosphate + D-Xylulose 5-phosphate (R01641, EC 2.2.1.1). Catalysed by transketolase: AXE85_05400.
* D-Ribose 5-phosphate <=> 5-Phospho-alpha-D-ribose 1-diphosphate. ATP + D-Ribose 5-phosphate <=> AMP + 5-Phospho-alpha-D-ribose 1-diphosphate (R01049, EC 2.7.6.1). Catalysed by ribose-phosphate pyrophosphokinase: AXE85_03325.
* D-Ribose 5-phosphate <=> D-Ribulose 5-phosphate (R01056, EC 5.3.1.6). Catalysed by ribose 5-phosphate isomerase A: AXE85_01275.
* D-Glyceraldehyde 3-phosphate + Sedoheptulose 7-phosphate <=> D-Erythrose 4-phosphate + D-Fructose 6-phosphate. Sedoheptulose 7-phosphate + D-Glyceraldehyde 3-phosphate <=> D-Erythrose 4-phosphate + D-Fructose 6-phosphate (R08575, EC 2.2.1.2). Catalysed by transaldolase: AXE85_07355.
* D-Fructose 6-phosphate <=> D-Fructose 1,6-bisphosphate. D-Fructose 1,6-bisphosphate + H2O <=> D-Fructose 6-phosphate + Orthophosphate (R00762, EC 3.1.3.11). Catalysed by fructose-1,6-bisphosphatase III: AXE85_02200.
* 2-Oxoadipate <=> Glutaryl-CoA. 2-Oxoadipate + CoA + NAD+ <=> Glutaryl-CoA + CO2 + NADH + H+ (R01933, EC 1.2.1.-). Catalysed by dihydrolipoyl dehydrogenase: AXE85_04815, AXE85_07635.
* Deacetylcephalosporin C <=> Cephalosporin C. Cephalosporin C + H2O <=> Deacetylcephalosporin C + Acetate (R03062, EC 3.1.1.41). Catalysed by cephalosporin-C deacetylase: AXE85_07425, AXE85_07430.
* D-Glucose 1-phosphate <=> alpha-D-Glucose 6-phosphate (R00959, EC 5.4.2.2). Catalysed by phosphoglucomutase: AXE85_07020.
* alpha-D-Glucose 6-phosphate <=> beta-D-Glucose 6-phosphate (R02739, EC 5.3.1.9). Catalysed by glucose-6-phosphate isomerase: AXE85_03160.
* beta-D-Glucose 6-phosphate <=> D-Glucono-1,5-lactone 6-phosphate. beta-D-Glucose 6-phosphate + NADP+ <=> D-Glucono-1,5-lactone 6-phosphate + NADPH + H+ (R02736, EC 1.1.1.363, 1.1.1.49). Catalysed by glucose-6-phosphate 1-dehydrogenase: AXE85_01790.
* D-Glucono-1,5-lactone 6-phosphate <=> 6-Phospho-D-gluconate. D-Glucono-1,5-lactone 6-phosphate + H2O <=> 6-Phospho-D-gluconate (R02035, EC 3.1.1.31). Catalysed by 6-phosphogluconolactonase: AXE85_01595.
* 6-Phospho-D-gluconate <=> D-Ribulose 5-phosphate. 6-Phospho-D-gluconate + NADP+ <=> D-Ribulose 5-phosphate + CO2 + NADPH + H+ (R01528, EC 1.1.1.44). Catalysed by 6-phosphogluconate dehydrogenase: AXE85_01785.
* 6-Phospho-D-gluconate <=> D-Ribulose 5-phosphate. 6-Phospho-D-gluconate + NAD+ <=> D-Ribulose 5-phosphate + CO2 + NADH + H+ (R10221, EC 1.1.1.343). Catalysed by 6-phosphogluconate dehydrogenase: AXE85_01785.
* beta-D-Glucose 6-phosphate <=> D-Glucono-1,5-lactone 6-phosphate. beta-D-Glucose 6-phosphate + NAD+ <=> D-Glucono-1,5-lactone 6-phosphate + NADH + H+ (R10907, EC 1.1.1.363). Catalysed by glucose-6-phosphate 1-dehydrogenase: AXE85_01790.
* alpha-D-Glucose 6-phosphate <=> beta-D-Fructose 6-phosphate (R02740, EC 5.3.1.9). Catalysed by glucose-6-phosphate isomerase: AXE85_03160.
* alpha-D-Glucose 6-phosphate <=> D-Fructose 6-phosphate (R13199, EC 5.3.1.9). Catalysed by glucose-6-phosphate isomerase: AXE85_03160.
* D-Glucose 1-phosphate <=> D-Glucose 6-phosphate (R08639, EC 5.4.2.2). Catalysed by phosphoglucomutase: AXE85_07020.
* D-Glucose 6-phosphate <=> D-Fructose 6-phosphate (R00771, EC 5.3.1.9). Catalysed by glucose-6-phosphate isomerase: AXE85_03160.
* Starch <=> D-Glucose 1-phosphate. Starch + Orthophosphate <=> Amylose + D-Glucose 1-phosphate (R02111, EC 2.4.1.1). Catalysed by glycogen phosphorylase: AXE85_04280; 4-alpha-glucanotransferase: AXE85_02580.
* Starch <=> Maltose + Dextrin. Starch <=> Dextrin + Maltose (R02112, EC 3.2.1.133). Catalysed by cyclomaltodextrinase / maltogenic alpha-amylase / neopullulanase: AXE85_04255.
* Maltodextrin <=> Maltose. Maltodextrin + H2O <=> Maltose (R11262, EC 3.2.1.133). Catalysed by cyclomaltodextrinase / maltogenic alpha-amylase / neopullulanase: AXE85_04255.
* L-Homoserine <=> O-Succinyl-L-homoserine. Succinyl-CoA + L-Homoserine <=> CoA + O-Succinyl-L-homoserine (R01777, EC 2.3.1.46). Catalysed by homoserine O-succinyltransferase/O-acetyltransferase: AXE85_02065.
* L-Threonine <=> Glycine. L-Threonine <=> Glycine + Acetaldehyde (R00751, EC 4.1.2.48). Catalysed by threonine aldolase: AXE85_04545.
* Fe-coproporphyrin III <=> Coproporphyrin III. Fe-coproporphyrin III + 2 H+ <=> Coproporphyrin III + Fe2+ (R11329, EC 4.99.1.9). Catalysed by protoporphyrin/coproporphyrin ferrochelatase: AXE85_00935.
* Aminofructose 6-phosphate <=> Iminoerythrose 4-phosphate. Aminofructose 6-phosphate + D-Ribose 5-phosphate <=> Iminoerythrose 4-phosphate + Sedoheptulose 7-phosphate (R06590, EC 2.2.1.1). Catalysed by transketolase: AXE85_05400.
* AMP <=> ADP. ATP + AMP <=> 2 ADP (R00127, EC 2.7.4.3). Catalysed by adenylate kinase: AXE85_00230.
* IMP <=> 1-(5'-Phosphoribosyl)-5-formamido-4-imidazolecarboxamide. IMP + H2O <=> 1-(5'-Phosphoribosyl)-5-formamido-4-imidazolecarboxamide (R01127, EC 3.5.4.10). Catalysed by phosphoribosylaminoimidazolecarboxamide formyltransferase / IMP cyclohydrolase: purH (AXE85_04515).
* IMP <=> Xanthosine 5'-phosphate. IMP + NAD+ + H2O <=> Xanthosine 5'-phosphate + NADH + H+ (R01130, EC 1.1.1.205). Catalysed by IMP dehydrogenase: AXE85_01775.
* Xanthosine 5'-phosphate <=> Xanthine. Xanthosine 5'-phosphate + Diphosphate <=> Xanthine + 5-Phospho-alpha-D-ribose 1-diphosphate (R02142, EC 2.4.2.22, 2.4.2.8). Catalysed by hypoxanthine phosphoribosyltransferase: AXE85_00670; xanthine phosphoribosyltransferase: AXE85_01770.
* Xanthosine <=> Xanthine. Xanthosine + Orthophosphate <=> Xanthine + alpha-D-Ribose 1-phosphate (R02297, EC 2.4.2.1). Catalysed by purine-nucleoside phosphorylase: AXE85_07610; purine-nucleoside phosphorylase: AXE85_07025.
* (S)-Lactate <=> Pyruvate. (S)-Lactate + NAD+ <=> Pyruvate + NADH + H+ (R00703, EC 1.1.1.27). Catalysed by L-lactate dehydrogenase: ldh (AXE85_00720).
* Ethanol <=> Acetaldehyde. Ethanol + NAD+ <=> Acetaldehyde + NADH + H+ (R00754, EC 1.1.1.1). Catalysed by acetaldehyde dehydrogenase / alcohol dehydrogenase: AXE85_01295, AXE85_01330.
* 5-Phosphoribosylamine <=> 5-Phospho-alpha-D-ribose 1-diphosphate. 5-Phosphoribosylamine + Diphosphate + L-Glutamate <=> L-Glutamine + 5-Phospho-alpha-D-ribose 1-diphosphate + H2O (R01072, EC 2.4.2.14). Catalysed by amidophosphoribosyltransferase: AXE85_04500.
* L-Leucine <=> 4-Methyl-2-oxopentanoate. L-Leucine + 2-Oxoglutarate <=> 4-Methyl-2-oxopentanoate + L-Glutamate (R01090, EC 2.6.1.42). Catalysed by branched-chain amino acid aminotransferase: AXE85_03720.
* Apo-[acyl-carrier protein] <=> Acyl-carrier protein. CoA + Apo-[acyl-carrier protein] <=> Adenosine 3',5'-bisphosphate + Acyl-carrier protein (R01625, EC 2.7.8.7). Catalysed by holo-[acyl-carrier protein] synthase: AXE85_02565.
* 5-Phosphoribosylamine <=> 5'-Phosphoribosylglycinamide. ATP + 5-Phosphoribosylamine + Glycine <=> ADP + Orthophosphate + 5'-Phosphoribosylglycinamide (R04144, EC 6.3.4.13). Catalysed by phosphoribosylamine---glycine ligase: AXE85_04520.
* 5'-Phosphoribosylglycinamide <=> 5'-Phosphoribosyl-N-formylglycinamide. 10-Formyltetrahydrofolate + 5'-Phosphoribosylglycinamide <=> Tetrahydrofolate + 5'-Phosphoribosyl-N-formylglycinamide (R04325, EC 2.1.2.2). Catalysed by phosphoribosylglycinamide formyltransferase 1: AXE85_04510.
* 5'-Phosphoribosyl-N-formylglycinamide <=> 2-(Formamido)-N1-(5'-phosphoribosyl)acetamidine. ATP + 5'-Phosphoribosyl-N-formylglycinamide + L-Glutamine + H2O <=> ADP + Orthophosphate + 2-(Formamido)-N1-(5'-phosphoribosyl)acetamidine + L-Glutamate (R04463, EC 6.3.5.3). Catalysed by phosphoribosylformylglycinamidine synthase: AXE85_04490.
* 2-(Formamido)-N1-(5'-phosphoribosyl)acetamidine <=> Aminoimidazole ribotide. ATP + 2-(Formamido)-N1-(5'-phosphoribosyl)acetamidine <=> ADP + Orthophosphate + Aminoimidazole ribotide (R04208, EC 6.3.3.1). Catalysed by phosphoribosylformylglycinamidine cyclo-ligase: AXE85_04505.
* Aminoimidazole ribotide <=> 5-Carboxyamino-1-(5-phospho-D-ribosyl)imidazole. ATP + Aminoimidazole ribotide + HCO3- <=> ADP + Orthophosphate + 5-Carboxyamino-1-(5-phospho-D-ribosyl)imidazole (R07404, EC 6.3.4.18). Catalysed by 5-(carboxyamino)imidazole ribonucleotide synthase: AXE85_04485.
* 5-Carboxyamino-1-(5-phospho-D-ribosyl)imidazole <=> 1-(5-Phospho-D-ribosyl)-5-amino-4-imidazolecarboxylate (R07405, EC 5.4.99.18). Catalysed by 5-(carboxyamino)imidazole ribonucleotide mutase: AXE85_04480.
* 1-(5-Phospho-D-ribosyl)-5-amino-4-imidazolecarboxylate <=> 1-(5'-Phosphoribosyl)-5-amino-4-(N-succinocarboxamide)-imidazole. ATP + 1-(5-Phospho-D-ribosyl)-5-amino-4-imidazolecarboxylate + L-Aspartate <=> ADP + Orthophosphate + 1-(5'-Phosphoribosyl)-5-amino-4-(N-succinocarboxamide)-imidazole (R04591, EC 6.3.2.6). Catalysed by phosphoribosylaminoimidazole-succinocarboxamide synthase: AXE85_04495.
* 1-(5'-Phosphoribosyl)-5-amino-4-(N-succinocarboxamide)-imidazole <=> 1-(5'-Phosphoribosyl)-5-amino-4-imidazolecarboxamide. 1-(5'-Phosphoribosyl)-5-amino-4-(N-succinocarboxamide)-imidazole <=> Fumarate + 1-(5'-Phosphoribosyl)-5-amino-4-imidazolecarboxamide (R04559, EC 4.3.2.2). Catalysed by adenylosuccinate lyase: AXE85_04525.
* 1-(5'-Phosphoribosyl)-5-amino-4-imidazolecarboxamide <=> 1-(5'-Phosphoribosyl)-5-formamido-4-imidazolecarboxamide. 10-Formyltetrahydrofolate + 1-(5'-Phosphoribosyl)-5-amino-4-imidazolecarboxamide <=> Tetrahydrofolate + 1-(5'-Phosphoribosyl)-5-formamido-4-imidazolecarboxamide (R04560, EC 2.1.2.3). Catalysed by phosphoribosylaminoimidazolecarboxamide formyltransferase / IMP cyclohydrolase: purH.
* N6-Acetyl-LL-2,6-diaminoheptanedioate <=> N-Acetyl-L-2-amino-6-oxopimelate. N6-Acetyl-LL-2,6-diaminoheptanedioate + 2-Oxoglutarate <=> N-Acetyl-L-2-amino-6-oxopimelate + L-Glutamate (R04467, EC 2.6.1.-). Catalysed by aminotransferase: AXE85_03725.
* UDP-glucose <=> D-Glucose 1-phosphate. UTP + D-Glucose 1-phosphate <=> Diphosphate + UDP-glucose (R00289, EC 2.7.7.9). Catalysed by UTP--glucose-1-phosphate uridylyltransferase: AXE85_08115.
* Enzyme N6-(dihydrolipoyl)lysine + NAD+ <=> Enzyme N6-(lipoyl)lysine + NADH + H+ (R07618, EC 1.8.1.4). Catalysed by dihydrolipoyl dehydrogenase: AXE85_04815, AXE85_07635.

## Other genes on the map
* AXE85_06625: pyruvate, phosphate dikinase [K01006; EC 2.7.9.1]
* AXE85_06180: fatty acid synthesis protein PlsX [K03621; EC 2.3.1.274]

## Modules complete in this genome
* Cysteine biosynthesis, serine => cysteine (M00021)
* C10-C20 isoprenoid biosynthesis, bacteria (M00364)
* Threonine biosynthesis, aspartate => homoserine => threonine (M00018)
